One subsystem of S86_minglc_871_04-11-2021 (andreas-wagner-uzh/community-assembly-2022), a genome-scale metabolic model of an organism or community that the file does not name: 3 reactions.
The model file names no subsystems; reactions are grouped by the subsystem or pathway that their identifiers have in BiGG, VMH, KEGG or MetaCyc, so a group may be only a fragment of its pathway.

1. 4-Hydroxymandelonitrile hydroxybenzaldehyde-lyase
   (S)-4-Hydroxymandelonitrile → H+ + HCN + p-Hydroxybenzaldehyde  (cytosol)

2. rxn01206
   NH3 + H+ + HCN + 4-Oxobutanoate ⇌ H2O + 4-Amino-4-cyanobutanoic acid  (cytosol)

3. gamma-Amino-gamma-cyanobutanoate aminohydrolase
   2 H2O + 4-Amino-4-cyanobutanoic acid → NH3 + 2-Aminoglutaric acid  (cytosol)

Subsystem: Cyanoamino acid metabolism